# Cardiolipin Biosynthesis CL(22:5(4Z,7Z,10Z,13Z,16Z)/18:0/20:4(5Z,8Z,11Z,14Z)/18:4(6Z,9Z,12Z,15Z)) (SMP0695567)

Organism: Rattus norvegicus
Category: Metabolite Pathway / Metabolic

## Description
Cardiolipin (CL) is an important component of the inner mitochondrial membrane where it constitutes about 20% of the total lipid composition. It is essential for the optimal function of numerous enzymes that are involved in mitochondrial energy metabolism (Wikipedia). Cardiolipin biosynthesis occurs mainly in the mitochondria, but there also exists an alternative synthesis route for CDP-diacylglycerol that takes place in the endoplasmic reticulum. This second route may supplement this pathway. All membrane-localized enzymes are coloured dark green in the image. First, dihydroxyacetone phosphate (or glycerone phosphate) from glycolysis is used by the cytosolic enzyme glycerol-3-phosphate dehydrogenase [NAD(+)] to synthesize sn-glycerol 3-phosphate. Second, the mitochondrial outer membrane enzyme glycerol-3-phosphate acyltransferase esterifies an acyl-group to the sn-1 position of sn-glycerol 3-phosphate to form 1-acyl-sn-glycerol 3-phosphate (lysophosphatidic acid or LPA). Third, the enzyme 1-acyl-sn-glycerol-3-phosphate acyltransferase converts LPA into phosphatidic acid (PA or 1,2-diacyl-sn-glycerol 3-phosphate) by esterifying an acyl-group to the sn-2 position of the glycerol backbone. PA is then transferred to the inner mitochondrial membrane to continue cardiolipin synthesis. Fourth, magnesium-dependent phosphatidate cytidylyltransferase catalyzes the conversion of PA into CDP-diacylglycerol. Fifth, CDP-diacylglycerol--glycerol-3-phosphate 3-phosphatidyltransferase synthesizes phosphatidylglycerophosphate (PGP). Sixth, phosphatidylglycerophosphatase and protein-tyrosine phosphatase dephosphorylates PGP to form phosphatidylglycerol (PG). Last, cardiolipin synthase catalyzes the synthesis of cardiolipin by transferring a phosphatidyl group from a second CDP-diacylglycerol to PG. It requires a divalent metal cation cofactor.

## References
PMID 15057822, PMID 22673903, PMID 15489334, PMID 15632090